MegaModel for ASV00155 from 3 GCFs (ModelSEED/ProjectNotebooks): Peptidoglycan Metabolism
Organism: an organism or community that the file does not name
4 reactions and 4 genes.
The model file names no subsystems; reactions are grouped by the subsystem or pathway that their identifiers have in BiGG, VMH, KEGG or MetaCyc, so a group may be only a fragment of its pathway.

- Undecaprenyl-diphospho-N-acetylmuramoyl-(N-acetylglucosamine)-L-alanyl-D-glutamyl-L-lysyl-D-alanyl-D-alanine + ATP + Ammonium → Undecaprenyl-diphospho-N-acetylmuramoyl-(N-acetylglucosamine)-L-alanyl-D-glutaminyl-L-lysyl-D-alanyl-D-alanine + ADP + H+ + phosphate in the cytosol. glutamine synthetase (uaaAgld) (EC 6.3.1.2), encoded by AW18_RS00770 or AW18_RS08550. MetaNetX MNXR83019.
- UDP-N-acetylmuramoyl-L-alanyl-gamma-D-glutamyl-L-lysyl-D-alanyl-D-alanine + Undecaprenyl phosphate → Undecaprenyl-diphospho-N-acetylmuramoyl-L-alanyl-gamma-D-glutamyl-L-lysyl-D-alanyl-D-alanine + UMP in the cytosol. phospho-N-acetylmuramoyl-pentapeptide-transferase (gamma-glutamate) (EC 2.7.8.13), encoded by AW18_RS08670. MetaNetX MNXR55822.
- Undecaprenyl-diphospho-N-acetylmuramoyl-L-alanyl-gamma-D-glutamyl-L-lysyl-D-alanyl-D-alanine + UDP-N-acetyl-alpha-D-glucosamine(2-) → H+ + Undecaprenyl-diphospho-N-acetylmuramoyl-(N-acetylglucosamine)-L-alanyl-gamma-D-glutamyl-L-lysyl-D-alanyl-D-alanine + UDP in the cytosol. UDP-N-acetylglucosamine-N-acetylmuramyl-(pentapeptide)pyrophosphoryl-undecaprenol N-acetylglucosamine transferase (EC 2.4.1.227), encoded by AW18_RS08685. MetaNetX MNXR55984.
- Undecaprenyl-diphospho-N-acetylmuramoyl-(N-acetylglucosamine)-L-alanyl-gamma-D-glutamyl-L-lysyl-D-alanyl-D-alanine + ATP + Ammonium → Undecaprenyl-diphospho-N-acetylmuramoyl-(N-acetylglucosamine)-L-alanyl-D-isoglutaminyl-L-lysyl-D-alanyl-D-alanine + ADP + H+ + phosphate in the cytosol. glutamine synthetase (uaaGgla) (EC 6.3.1.2), encoded by AW18_RS00770 or AW18_RS08550. MetaNetX MNXR83020.